Terpenoid biosynthesis in Pseudomonas aeruginosa UCBPP-PA14
Subsystem of created_PA14_for_model_polisher (Linelili/Creation_Pipeline), a genome-scale metabolic model of Pseudomonas aeruginosa UCBPP-PA14. It holds 8 reactions and 5 genes.

1. 1-deoxy-D-xylulose 5-phosphate reductoisomerase (DXPRIi), EC 1.1.1.267
   NADP + 2-C-methyl-D-erythritol4-phosphate <-> NADPH + H+ + 1-deoxy-D-xylulose5-phosphate  (cytosol)
   Genes: PA14_17130
   KEGG R05688
   Note: *JAB 04/09/14 - enabling farnesylfarnesylgeraniol production for downstream ubiquinone synthesis

2. 4-hydroxy-3-methylbut-2-en-1-yl diphosphate synthase (MECDPDH2), EC 1.17.7.1
   NADH + H+ + 2-C-methyl-D-erythritol2-4-cyclodiphosphate -> H2O + NAD + 1-Hydroxy-2-methyl-2-butenyl 4-diphosphate  (cytosol)
   Genes: PA14_14880
   Note: *PY 06/11/14 Changed rightarrow to rightarrow *JAB 04/09/14 - enabling farnesylfarnesylgeraniol production for downstream ubiquinone synthesis

3. 4-hydroxy-3-methylbut-2-enyl diphosphate reductase (DMPPS), EC 1.17.1.2
   NADH + H+ + 1-Hydroxy-2-methyl-2-butenyl 4-diphosphate -> H2O + NAD + DMAPP  (cytosol)
   Genes: PA14_60330
   KEGG R08210
   Note: *PY 06/11/14 Changed rightarrow to rightarrow *JAB 04/09/14 - enabling farnesylfarnesylgeraniol production for downstream ubiquinone synthesis

4. dimethylallyltranstransferase (rxn13826), EC 2.5.1.29
   Isopentenyldiphosphate + DMAPP <-> PPi + Geranyldiphosphate  (cytosol)
   Genes: PA14_11560
   Note: *JAB 04/09/14 - updated reactions to latest SEED db format (DMAPP used to be DMPP), cpd id also updated

5. geranyltranstransferase (GRTT), EC 2.5.1.1, 2.5.1.10, 2.5.1.29
   Isopentenyldiphosphate + Geranyldiphosphate -> PPi + Farnesyldiphosphate  (cytosol)
   Genes: PA14_11560
   KEGG R02003

6. Octaprenyl pyrophosphate synthase (OCTDPS), EC 2.5.1.90
   5 Isopentenyldiphosphate + Farnesyldiphosphate -> 5 PPi + Farnesylfarnesylgeraniol  (cytosol)
   Genes: PA14_60470
   KEGG R09248

7. Solanesyl diphosphate synthase (rxn05028), EC 2.5.1.84
   Isopentenyldiphosphate + Farnesylfarnesylgeraniol -> PPi + Solanesyl diphosphate  (cytosol)
   Genes: PA14_60470
   KEGG R07267
   Note: *PY 06/11/14 Changed rightarrow to rightarrow *JAB 041514 - adding ub9 synthesis (main Paeru ub)

8. 4-hydroxy-3-methylbut-2-enyl diphosphate reductase (IPDPS), EC 1.17.1.2
   NADH + H+ + 1-Hydroxy-2-methyl-2-butenyl 4-diphosphate -> H2O + NAD + Isopentenyldiphosphate  (cytosol)
   Genes: PA14_60330
   KEGG R08209
   Note: *PY 06/11/14 Changed rightarrow to rightarrow *JAB 04/09/14 - enabling farnesylfarnesylgeraniol production for downstream ubiquinone synthesis

Genes: PA14_17130, PA14_14880, PA14_60330, PA14_11560, PA14_60470